Cell Envelope Biosynthesis in an organism or community that the file does not name
Subsystem of E_coli_UTI89 (behzadk/ParaGEM), a genome-scale metabolic model of an organism or community that the file does not name. It holds 136 reactions and 63 genes.
The model file names no subsystems; reactions are grouped by the subsystem or pathway that their identifiers have in BiGG, VMH, KEGG or MetaCyc, so a group may be only a fragment of its pathway.

- Acetoacetyl-ACP + H+ + NADPH <-> (3R)-3-Hydroxyacyl-[acyl-carrier protein] + NADP+ in the cytosol. 3-oxoacyl-[acyl-carrier-protein] reductase (n-C4:0) (EC 1.1.1.100), encoded by ABE06700_1 or ABE10217_1.
- (3R)-3-Hydroxyacyl-[acyl-carrier protein] -> But-2-enoyl-[acyl-carrier protein] + H2O in the cytosol. 3-hydroxyacyl-[acyl-carrier-protein] dehydratase (n-C4:0) (EC 4.2.1.58), encoded by ABE05705_1 or ABE06504_1.
- But-2-enoyl-[acyl-carrier protein] + H+ + NADH -> Butyryl-ACP (n-C4:0ACP) + NAD+ in the cytosol. Enoyl-[acyl-carrier-protein] reductase (NADH) (n-C4:0) (EC 2.3.1.-), encoded by ABE07039_1.
- Butyryl-ACP (n-C4:0ACP) + H+ + Malonyl-[acyl-carrier protein] -> 3-Oxohexanoyl-[acyl-carrier protein] + Acyl carrier protein + CO2 in the cytosol. 3-oxoacyl-[acyl-carrier-protein] synthase (n-C6:0) (EC 2.3.1.86), encoded by ABE06703_1 or ABE08075_1.
- 3-Oxohexanoyl-[acyl-carrier protein] + H+ + NADPH <-> (R)-3-Hydroxyhexanoyl-[acyl-carrier protein] + NADP+ in the cytosol. 3-oxoacyl-[acyl-carrier-protein] reductase (n-C6:0) (EC 2.3.1.86), encoded by ABE06700_1 or ABE10217_1.
- (R)-3-Hydroxyhexanoyl-[acyl-carrier protein] -> H2O + Trans-Hex-2-enoyl-[acyl-carrier protein] in the cytosol. 3-hydroxyacyl-[acyl-carrier-protein] dehydratase (n-C6:0) (EC 4.2.1.59), encoded by ABE05705_1 or ABE06504_1.
- H+ + NADH + Trans-Hex-2-enoyl-[acyl-carrier protein] -> Hexanoyl-ACP (n-C6:0ACP) + NAD+ in the cytosol. Enoyl-[acyl-carrier-protein] reductase (NADH) (n-C6:0) (EC 2.3.1.-), encoded by ABE07039_1.
- H+ + Hexanoyl-ACP (n-C6:0ACP) + Malonyl-[acyl-carrier protein] -> 3-Oxooctanoyl-[acyl-carrier protein] + Acyl carrier protein + CO2 in the cytosol. 3-oxoacyl-[acyl-carrier-protein] synthase (n-C8:0) (EC 2.3.1.86), encoded by ABE06703_1 or ABE08075_1.
- 3-Oxooctanoyl-[acyl-carrier protein] + H+ + NADPH <-> (R)-3-Hydroxyoctanoyl-[acyl-carrier protein] + NADP+ in the cytosol. 3-oxoacyl-[acyl-carrier-protein] reductase (n-C8:0) (EC 2.3.1.86), encoded by ABE06700_1 or ABE10217_1.
- (R)-3-Hydroxyoctanoyl-[acyl-carrier protein] -> H2O + Trans-Oct-2-enoyl-[acyl-carrier protein] in the cytosol. 3-hydroxyacyl-[acyl-carrier-protein] dehydratase (n-C8:0) (EC 4.2.1.59), encoded by ABE05705_1 or ABE06504_1.
- H+ + NADH + Trans-Oct-2-enoyl-[acyl-carrier protein] -> NAD+ + Octanoyl-ACP (n-C8:0ACP) in the cytosol. Enoyl-[acyl-carrier-protein] reductase (NADH) (n-C8:0) (EC 2.3.1.-), encoded by ABE07039_1.
- H+ + Malonyl-[acyl-carrier protein] + Octanoyl-ACP (n-C8:0ACP) -> 3-Oxodecanoyl-[acyl-carrier protein] + Acyl carrier protein + CO2 in the cytosol. 3-oxoacyl-[acyl-carrier-protein] synthase (n-C10:0) (EC 2.3.1.86), encoded by ABE06703_1 or ABE08075_1.
- 3-Oxodecanoyl-[acyl-carrier protein] + H+ + NADPH <-> (R)-3-Hydroxydecanoyl-[acyl-carrier protein] + NADP+ in the cytosol. 3-oxoacyl-[acyl-carrier-protein] reductase (n-C10:0) (EC 2.3.1.86), encoded by ABE06700_1 or ABE10217_1.
- (R)-3-Hydroxydecanoyl-[acyl-carrier protein] -> H2O + Trans-Dec-2-enoyl-[acyl-carrier protein] in the cytosol. 3-hydroxyacyl-[acyl-carrier-protein] dehydratase (n-C10:0) (EC 4.2.1.59), encoded by ABE05705_1 or ABE06504_1.
- H+ + NADH + Trans-Dec-2-enoyl-[acyl-carrier protein] -> Decanoyl-ACP (n-C10:0ACP) + NAD+ in the cytosol. Enoyl-[acyl-carrier-protein] reductase (NADH) (n-C10:0) (EC 2.3.1.-), encoded by ABE07039_1.
- Decanoyl-ACP (n-C10:0ACP) + H+ + Malonyl-[acyl-carrier protein] -> 3-Oxododecanoyl-[acyl-carrier protein] + Acyl carrier protein + CO2 in the cytosol. 3-oxoacyl-[acyl-carrier-protein] synthase (n-C12:0) (EC 2.3.1.86), encoded by ABE06703_1 or ABE08075_1.
- 3-Oxododecanoyl-[acyl-carrier protein] + H+ + NADPH <-> (R)-3-Hydroxydodecanoyl-[acyl-carrier protein] + NADP+ in the cytosol. 3-oxoacyl-[acyl-carrier-protein] reductase (n-C12:0) (EC 2.3.1.86), encoded by ABE06700_1 or ABE10217_1.
- (R)-3-Hydroxydodecanoyl-[acyl-carrier protein] -> H2O + Trans-Dodec-2-enoyl-[acyl-carrier protein] in the cytosol. 3-hydroxyacyl-[acyl-carrier-protein] dehydratase (n-C12:0) (EC 4.2.1.59), encoded by ABE05705_1 or ABE06504_1.
- H+ + NADH + Trans-Dodec-2-enoyl-[acyl-carrier protein] -> Dodecanoyl-ACP (n-C12:0ACP) + NAD+ in the cytosol. Enoyl-[acyl-carrier-protein] reductase (NADH) (n-C12:0) (EC 2.3.1.-), encoded by ABE07039_1.
- Dodecanoyl-ACP (n-C12:0ACP) + H+ + Malonyl-[acyl-carrier protein] -> 3-Oxotetradecanoyl-[acyl-carrier protein] + Acyl carrier protein + CO2 in the cytosol. 3-oxoacyl-[acyl-carrier-protein] synthase (n-C14:0) (EC 2.3.1.86), encoded by ABE06703_1 or ABE08075_1.
- 3-Oxotetradecanoyl-[acyl-carrier protein] + H+ + NADPH <-> (R)-3-Hydroxytetradecanoyl-[acyl-carrier protein] + NADP+ in the cytosol. 3-oxoacyl-[acyl-carrier-protein] reductase (n-C14:0) (EC 2.3.1.86), encoded by ABE06700_1 or ABE10217_1.
- (R)-3-Hydroxytetradecanoyl-[acyl-carrier protein] -> H2O + Trans-Tetradec-2-enoyl-[acyl-carrier protein] in the cytosol. 3-hydroxyacyl-[acyl-carrier-protein] dehydratase (n-C14:0) (EC 4.2.1.59), encoded by ABE05705_1 or ABE06504_1.
- H+ + NADH + Trans-Tetradec-2-enoyl-[acyl-carrier protein] -> Myristoyl-ACP (n-C14:0ACP) + NAD+ in the cytosol. Enoyl-[acyl-carrier-protein] reductase (NADH) (n-C14:0) (EC 2.3.1.-), encoded by ABE07039_1.
- H+ + Malonyl-[acyl-carrier protein] + Myristoyl-ACP (n-C14:0ACP) -> 3-Oxohexadecanoyl-[acyl-carrier protein] + Acyl carrier protein + CO2 in the cytosol. 3-oxoacyl-[acyl-carrier-protein] synthase (n-C16:0) (EC 2.3.1.86), encoded by ABE06703_1 or ABE08075_1.
- 3-Oxohexadecanoyl-[acyl-carrier protein] + H+ + NADPH <-> R-3-hydroxypalmitoyl-[acyl-carrier protein] + NADP+ in the cytosol. 3-oxoacyl-[acyl-carrier-protein] reductase (n-C16:0) (EC 2.3.1.86), encoded by ABE06700_1 or ABE10217_1.
- R-3-hydroxypalmitoyl-[acyl-carrier protein] -> H2O + Trans-Hexadec-2-enoyl-[acyl-carrier protein] in the cytosol. 3-hydroxyacyl-[acyl-carrier-protein] dehydratase (n-C16:0) (EC 4.2.1.59), encoded by ABE05705_1 or ABE06504_1.
- H+ + NADH + Trans-Hexadec-2-enoyl-[acyl-carrier protein] -> NAD+ + Palmitoyl-ACP (n-C16:0ACP) in the cytosol. Enoyl-[acyl-carrier-protein] reductase (NADH) (n-C16:0) (EC 1.3.1.9), encoded by ABE07039_1.
- H+ + Malonyl-[acyl-carrier protein] + Palmitoyl-ACP (n-C16:0ACP) -> 3-Oxooctadecanoyl-[acyl-carrier protein] + Acyl carrier protein + CO2 in the cytosol. 3-oxoacyl-[acyl-carrier-protein] synthase (n-C18:0) (EC 2.3.1.41), encoded by ABE06703_1 or ABE08075_1.
- 3-Oxooctadecanoyl-[acyl-carrier protein] + H+ + NADPH <-> (R)-3-Hydroxyoctadecanoyl-[acyl-carrier protein] + NADP+ in the cytosol. 3-oxoacyl-[acyl-carrier-protein] reductase (n-C18:0) (EC 1.1.1.100), encoded by ABE06700_1 or ABE10217_1.
- (R)-3-Hydroxyoctadecanoyl-[acyl-carrier protein] -> H2O + Trans-octadec-2-enoyl-[acyl-carrier protein] in the cytosol. 3-hydroxyacyl-[acyl-carrier-protein] dehydratase (n-C18:0) (EC 4.2.1.61), encoded by ABE05705_1 or ABE06504_1.
- H+ + NADH + Trans-octadec-2-enoyl-[acyl-carrier protein] -> NAD+ + Octadecanoyl-ACP (n-C18:0ACP) in the cytosol. Enoyl-[acyl-carrier-protein] reductase (NADH) (n-C18:0) (EC 1.3.1.9), encoded by ABE07039_1.
- H+ + NADPH + Trans-octadec-2-enoyl-[acyl-carrier protein] -> NADP+ + Octadecanoyl-ACP (n-C18:0ACP) in the cytosol. Enoyl-[acyl-carrier-protein] reductase (NADPH) (n-C18:0) (EC 1.3.1.10), encoded by ABE07039_1.
- Acyl carrier protein + ATP + Tetradecanoate (n-C14:0) -> AMP + Myristoyl-ACP (n-C14:0ACP) + Diphosphate in the cytosol. Acyl-[acyl-carrier-protein] synthetase (n-C14:0) (EC 6.2.1.20), encoded by ABE08689_1 or (ABE06702_1 and ABE08689_1).
- H2O + Myristoyl-ACP (n-C14:0ACP) -> Acyl carrier protein + H+ + Tetradecanoate (n-C14:0) in the cytosol. Fatty-acyl-ACP hydrolase (EC 3.1.2.14), encoded by ABE05927_1.
- Acyl carrier protein + ATP + Tetradecenoate (n-C14:1) -> AMP + Diphosphate + Cis-tetradec-7-enoyl-[acyl-carrier protein] (n-C14:1) in the cytosol. Acyl-[acyl-carrier-protein] synthetase  (n-C14:1) (EC 6.2.1.20), encoded by ABE08689_1 or (ABE06702_1 and ABE08689_1).
- H+ + Malonyl-[acyl-carrier protein] + Cis-tetradec-7-enoyl-[acyl-carrier protein] (n-C14:1) -> 3-oxo-cis-palm-9-eoyl-[acyl-carrier protein] + Acyl carrier protein + CO2 in the cytosol. 3-oxoacyl-[acyl-carrier-protein] synthase (n-C16:1) (EC 2.3.1.41), encoded by ABE08075_1.
- 3-oxo-cis-palm-9-eoyl-[acyl-carrier protein] + H+ + NADPH -> (R)-3-hydroxy-cis-palm-9-eoyl-[acyl-carrier protein] + NADP+ in the cytosol. 3-oxoacyl-[acyl-carrier-protein] reductase (n-C16:1) (EC 1.1.1.100), encoded by ABE06700_1 or ABE10217_1.
- (R)-3-hydroxy-cis-palm-9-eoyl-[acyl-carrier protein] -> H2O + Trans-3-cis-9-palmitoleoyl-[acyl-carrier protein] in the cytosol. 3-hydroxyacyl-[acyl-carrier-protein] dehydratase (n-C16:1) (EC 4.2.1.61), encoded by ABE05705_1 or ABE06504_1.
- H+ + NADH + Trans-3-cis-9-palmitoleoyl-[acyl-carrier protein] -> Cis-hexadec-9-enoyl-[acyl-carrier protein] (n-C16:1) + NAD+ in the cytosol. Enoyl-[acyl-carrier-protein] reductase (NADH) (n-C16:1) (EC 1.3.1.9), encoded by ABE07039_1.
- H+ + Cis-hexadec-9-enoyl-[acyl-carrier protein] (n-C16:1) + Malonyl-[acyl-carrier protein] -> 3-oxo-cis-vacc-11-enoyl-[acyl-carrier protein] + Acyl carrier protein + CO2 in the cytosol. 3-oxoacyl-[acyl-carrier-protein] synthase (n-C18:1) (EC 2.3.1.179), encoded by ABE06703_1.
- 3-oxo-cis-vacc-11-enoyl-[acyl-carrier protein] + H+ + NADPH -> (R)-3-hydroxy-cis-vacc-11-enoyl-[acyl-carrier protein] + NADP+ in the cytosol. 3-oxoacyl-[acyl-carrier-protein] reductase (n-C18:1) (EC 1.1.1.100), encoded by ABE06700_1 or ABE10217_1.
- (R)-3-hydroxy-cis-vacc-11-enoyl-[acyl-carrier protein] -> H2O + Trans-3-cis-11-vacceoyl-[acyl-carrier protein] in the cytosol. 3-hydroxyacyl-[acyl-carrier-protein] dehydratase (n-C18:1) (EC 4.2.1.61), encoded by ABE05705_1 or ABE06504_1.
- H+ + NADH + Trans-3-cis-11-vacceoyl-[acyl-carrier protein] -> NAD+ + Cis-octadec-11-enoyl-[acyl-carrier protein] (n-C18:1) in the cytosol. Enoyl-[acyl-carrier-protein] reductase (NADH) (n-C18:1) (EC 1.3.1.9), encoded by ABE07039_1.
- H+ + NADPH + Trans-3-cis-11-vacceoyl-[acyl-carrier protein] -> NADP+ + Cis-octadec-11-enoyl-[acyl-carrier protein] (n-C18:1) in the cytosol. Enoyl-[acyl-carrier-protein] reductase (NADPH) (n-C18:1) (EC 1.3.1.10), encoded by ABE07039_1.
- Acyl carrier protein + ATP + Hexadecanoate (n-C16:0) -> AMP + Palmitoyl-ACP (n-C16:0ACP) + Diphosphate in the cytosol. Acyl-[acyl-carrier-protein] synthetase  (n-C16:0) (EC 6.2.1.20), encoded by ABE08689_1 or (ABE06702_1 and ABE08689_1).
- H2O + Palmitoyl-ACP (n-C16:0ACP) -> Acyl carrier protein + H+ + Hexadecanoate (n-C16:0) in the cytosol. Fatty-acyl-ACP hydrolase (EC 3.1.2.14), encoded by ABE05927_1.
- Acyl carrier protein + ATP + Hexadecenoate (n-C16:1) -> AMP + Cis-hexadec-9-enoyl-[acyl-carrier protein] (n-C16:1) + Diphosphate in the cytosol. Acyl-[acyl-carrier-protein] synthetase  (n-C16:1), encoded by ABE08689_1 or (ABE06702_1 and ABE08689_1).
- H2O + Cis-hexadec-9-enoyl-[acyl-carrier protein] (n-C16:1) -> Acyl carrier protein + H+ + Hexadecenoate (n-C16:1) in the cytosol. Fatty-acyl-ACP hydrolase (EC 3.1.2.14), encoded by ABE05927_1.
- Acyl carrier protein + ATP + Octadecenoate (n-C18:1) -> AMP + Cis-octadec-11-enoyl-[acyl-carrier protein] (n-C18:1) + Diphosphate in the cytosol. Acyl-[acyl-carrier-protein] synthetase  (n-C18:1), encoded by ABE08689_1 or (ABE06702_1 and ABE08689_1).
- Acyl carrier protein + ATP + Octadecanoate (n-C18:0) -> AMP + Octadecanoyl-ACP (n-C18:0ACP) + Diphosphate in the cytosol. Acyl-[acyl-carrier-protein] synthetase  (n-C18:0) (EC 6.2.1.20), encoded by ABE06702_1 and ABE08689_1.
- Acyl carrier protein + ATP + Dodecanoate (n-C12:0) -> AMP + Dodecanoyl-ACP (n-C12:0ACP) + Diphosphate in the cytosol. Acyl-[acyl-carrier-protein] synthetase  (n-C12:0) (EC 6.2.1.), encoded by ABE06702_1 and ABE08689_1.
- Dodecanoyl-ACP (n-C12:0ACP) + H2O -> Acyl carrier protein + Dodecanoate (n-C12:0) + H+ in the cytosol. Fatty-acyl-ACP hydrolase (EC 3.1.2.21), encoded by ABE05927_1.
- Acyl carrier protein + ATP + Decanoate (n-C10:0) -> AMP + Decanoyl-ACP (n-C10:0ACP) + Diphosphate in the cytosol. Acyl-[acyl-carrier-protein] synthetase  (n-C10:0) (EC 6.2.1.20), encoded by ABE06702_1 and ABE08689_1.
- Decanoyl-ACP (n-C10:0ACP) + H2O -> Acyl carrier protein + Decanoate (n-C10:0) + H+ in the cytosol. Fatty-acyl-ACP hydrolase (EC 3.1.2.21), encoded by ABE05927_1.
- Acyl carrier protein + ATP + Octanoate (n-C8:0) -> AMP + Octanoyl-ACP (n-C8:0ACP) + Diphosphate in the cytosol. Acyl-[acyl-carrier-protein] synthetase  (n-C8:0) (EC 6.2.1.), encoded by ABE06702_1 and ABE08689_1.
- H2O + Octanoyl-ACP (n-C8:0ACP) -> Acyl carrier protein + H+ + Octanoate (n-C8:0) in the cytosol. Fatty-acyl-ACP hydrolase (EC 3.1.2.21), encoded by ABE05927_1.
- H+ + NADPH + Trans-3-cis-9-palmitoleoyl-[acyl-carrier protein] -> Cis-hexadec-9-enoyl-[acyl-carrier protein] (n-C16:1) + NADP+ in the cytosol. Enoyl-[acyl-carrier-protein] reductase (NADPH) (n-C16:1) (EC 1.3.1.10), encoded by ABE07039_1.
- H2O + Cis-tetradec-7-enoyl-[acyl-carrier protein] (n-C14:1) -> Acyl carrier protein + H+ + Tetradecenoate (n-C14:1) in the cytosol. Fatty-acyl-ACP hydrolase (EC 3.1.2.14), encoded by ABE05927_1.
- H+ + NADPH + Trans-Hexadec-2-enoyl-[acyl-carrier protein] -> NADP+ + Palmitoyl-ACP (n-C16:0ACP) in the cytosol. Enoyl-[acyl-carrier-protein] reductase (NADPH) (n-C16:0) (EC 1.3.1.10), encoded by ABE07039_1.
- H+ + NADPH + Trans-Tetradec-2-enoyl-[acyl-carrier protein] -> Myristoyl-ACP (n-C14:0ACP) + NADP+ in the cytosol. Enoyl-[acyl-carrier-protein] reductase (NADPH) (n-C14:0) (EC 2.3.1.86), encoded by ABE07039_1.
- H+ + NADPH + Trans-Dodec-2-enoyl-[acyl-carrier protein] -> Dodecanoyl-ACP (n-C12:0ACP) + NADP+ in the cytosol. Enoyl-[acyl-carrier-protein] reductase (NADPH) (n-C12:0) (EC 2.3.1.86), encoded by ABE07039_1.
- H+ + NADPH + Trans-Dec-2-enoyl-[acyl-carrier protein] -> Decanoyl-ACP (n-C10:0ACP) + NADP+ in the cytosol. Enoyl-[acyl-carrier-protein] reductase (NADPH) (n-C10:0) (EC 2.3.1.86), encoded by ABE07039_1.
- Trans-Dec-2-enoyl-[acyl-carrier protein] <-> Cis-dec-3-enoyl-[acyl-carrier protein] (n-C10:1) in the cytosol. Trans-2-decenoyl-ACP isomerase, encoded by ABE06504_1.
- Cis-dec-3-enoyl-[acyl-carrier protein] (n-C10:1) + H+ + Malonyl-[acyl-carrier protein] -> 3-oxo-cis-dodec-5-enoyl-[acyl-carrier protein] + Acyl carrier protein + CO2 in the cytosol. 3-oxoacyl-[acyl-carrier-protein] synthase (n-C12:1) (EC 2.3.1.41), encoded by ABE08075_1.
- 3-oxo-cis-dodec-5-enoyl-[acyl-carrier protein] + H+ + NADPH -> (R)-3-hydroxy-cis-dodec-5-enoyl-[acyl-carrier protein] + NADP+ in the cytosol. 3-oxoacyl-[acyl-carrier-protein] reductase (n-C12:1) (EC 1.1.1.100), encoded by ABE06700_1 or ABE10217_1.
- (R)-3-hydroxy-cis-dodec-5-enoyl-[acyl-carrier protein] -> H2O + Trans-3-cis-5-dodecenoyl-[acyl-carrier protein] in the cytosol. 3-hydroxyacyl-[acyl-carrier-protein] dehydratase (n-C12:1) (EC 4.2.1.61), encoded by ABE05705_1 or ABE06504_1.
- H+ + NADH + Trans-3-cis-5-dodecenoyl-[acyl-carrier protein] -> Cis-dodec-5-enoyl-[acyl-carrier protein] (n-C12:1) + NAD+ in the cytosol. Enoyl-[acyl-carrier-protein] reductase (NADH) (n-C12:1) (EC 1.3.1.9), encoded by ABE07039_1.
- Cis-dodec-5-enoyl-[acyl-carrier protein] (n-C12:1) + H+ + Malonyl-[acyl-carrier protein] -> 3-oxo-cis-myristol-7-eoyl-[acyl-carrier protein] + Acyl carrier protein + CO2 in the cytosol. 3-oxoacyl-[acyl-carrier-protein] synthase (n-C14:1) (EC 2.3.1.41), encoded by ABE08075_1.
- 3-oxo-cis-myristol-7-eoyl-[acyl-carrier protein] + H+ + NADPH -> (R)-3-hydroxy-cis-myristol-7-eoyl-[acyl-carrier protein] + NADP+ in the cytosol. 3-oxoacyl-[acyl-carrier-protein] reductase (n-C14:1) (EC 1.1.1.100), encoded by ABE06700_1 or ABE10217_1.
- (R)-3-hydroxy-cis-myristol-7-eoyl-[acyl-carrier protein] -> H2O + Trans-3-cis-7-myristoleoyl-[acyl-carrier protein] in the cytosol. 3-hydroxyacyl-[acyl-carrier-protein] dehydratase (n-C14:1) (EC 4.2.1.61), encoded by ABE05705_1 or ABE06504_1.
- H+ + NADH + Trans-3-cis-7-myristoleoyl-[acyl-carrier protein] -> NAD+ + Cis-tetradec-7-enoyl-[acyl-carrier protein] (n-C14:1) in the cytosol. Enoyl-[acyl-carrier-protein] reductase (NADH) (n-C14:1) (EC 1.3.1.9), encoded by ABE07039_1.
- H+ + NADPH + Trans-3-cis-7-myristoleoyl-[acyl-carrier protein] -> NADP+ + Cis-tetradec-7-enoyl-[acyl-carrier protein] (n-C14:1) in the cytosol. Enoyl-[acyl-carrier-protein] reductase (NADPH) (n-C14:1) (EC 1.3.1.10), encoded by ABE07039_1.
- H+ + NADPH + Trans-3-cis-5-dodecenoyl-[acyl-carrier protein] -> Cis-dodec-5-enoyl-[acyl-carrier protein] (n-C12:1) + NADP+ in the cytosol. Enoyl-[acyl-carrier-protein] reductase (NADPH) (n-C12:1) (EC 1.3.1.10), encoded by ABE07039_1.
- H+ + NADPH + Trans-Oct-2-enoyl-[acyl-carrier protein] -> NADP+ + Octanoyl-ACP (n-C8:0ACP) in the cytosol. Enoyl-[acyl-carrier-protein] reductase (NADPH) (n-C8:0) (EC 2.3.1.86), encoded by ABE07039_1.
- H+ + NADPH + Trans-Hex-2-enoyl-[acyl-carrier protein] -> Hexanoyl-ACP (n-C6:0ACP) + NADP+ in the cytosol. Enoyl-[acyl-carrier-protein] reductase (NADPH) (n-C6:0) (EC 2.3.1.86), encoded by ABE07039_1.
- But-2-enoyl-[acyl-carrier protein] + H+ + NADPH -> Butyryl-ACP (n-C4:0ACP) + NADP+ in the cytosol. Enoyl-[acyl-carrier-protein] reductase (NADPH) (n-C4:0) (EC 2.3.1.86), encoded by ABE07039_1.
- 2 D-Alanine + ATP <-> ADP + D-Alanyl-D-alanine + H+ + Phosphate in the cytosol. D-alanine-D-alanine ligase (reversible) (EC 6.3.2.4), encoded by ABE05611_1 or ABE05899_1.
- D-Alanyl-D-alanine + ATP + UDP-N-acetylmuramoyl-L-alanyl-D-gamma-glutamyl-meso-2,6-diaminopimelate -> ADP + H+ + Phosphate + UDP-N-acetylmuramoyl-L-alanyl-D-glutamyl-meso-2,6-diaminopimeloyl-D-alanyl-D-alanine in the cytosol. UDP-N-acetylmuramoyl-L-alanyl-D-glutamyl-meso-2,6-diaminopimeloyl-D-alanyl-D-alanine synthetase (EC 6.3.2.10), encoded by ABE05605_1.
- Undecaprenyl phosphate + UDP-N-acetylmuramoyl-L-alanyl-D-glutamyl-meso-2,6-diaminopimeloyl-D-alanyl-D-alanine -> Undecaprenyl-diphospho-N-acetylmuramoyl-L-alanyl-D-glutamyl-meso-2,6-diaminopimeloyl-D-alanyl-D-alanine + UMP in the cytosol. Phospho-N-acetylmuramoyl-pentapeptide-transferase (meso-2,6-diaminopimelate) (EC 2.7.8.13), encoded by ABE05606_1.
- UDP-N-acetyl-D-glucosamine + Undecaprenyl-diphospho-N-acetylmuramoyl-L-alanyl-D-glutamyl-meso-2,6-diaminopimeloyl-D-alanyl-D-alanine -> H+ + Undecaprenyl-diphospho-N-acetylmuramoyl-(N-acetylglucosamine)-L-ala-D-glu-meso-2,6-diaminopimeloyl-D-ala-D-ala + UDP in the cytosol. UDP-N-acetylglucosamine-N-acetylmuramyl-(pentapeptide)pyrophosphoryl-undecaprenol N-acetylglucosamine transferase (EC 2.4.1.227), encoded by ABE05609_1.
- Undecaprenyl-diphospho-N-acetylmuramoyl-(N-acetylglucosamine)-L-ala-D-glu-meso-2,6-diaminopimeloyl-D-ala-D-ala [cytosol] <-> Undecaprenyl-diphospho-N-acetylmuramoyl-(N-acetylglucosamine)-L-ala-D-glu-meso-2,6-diaminopimeloyl-D-ala-D-ala [extracellular space]. PBP substrate translocator, no gene assigned.
- Ethanolamine -> Acetaldehyde + Ammonium in the cytosol. Ethanolamine ammonia-lyase (EC 4.3.1.7), encoded by ABE08233_1 and ABE08234_1.
- ATP [cytosol] + CoA [cytosol] + Decanoate (n-C10:0) [periplasm] + H+ [periplasm] -> AMP [cytosol] + Decanoyl-CoA (n-C10:0CoA) [cytosol] + H+ [cytosol] + Diphosphate [cytosol]. Fatty-acid-CoA ligase (decanoate transport via vectoral Co-A coupling), encoded by ABE07370_1 or ABE07475_1.
- Decanoyl-CoA (n-C10:0CoA) + H2O -> CoA + Decanoate (n-C10:0) + H+ in the cytosol. Fatty-acid-CoA thioesterase (decanoate) (EC 3.1.2.2), encoded by ABE05981_1.
- ATP [cytosol] + CoA [cytosol] + Dodecanoate (n-C12:0) [periplasm] + H+ [periplasm] -> AMP [cytosol] + Dodecanoyl-CoA (n-C12:0CoA) [cytosol] + H+ [cytosol] + Diphosphate [cytosol]. Fatty-acid-CoA ligase (dodecanoate transport via vectoral Co-A coupling), encoded by ABE07370_1 or ABE07475_1.
- Dodecanoyl-CoA (n-C12:0CoA) + H2O -> CoA + Dodecanoate (n-C12:0) + H+ in the cytosol. Fatty-acid-CoA thioesterase (dodecanoate) (EC 3.1.2.2), encoded by ABE05981_1.
- ATP [cytosol] + CoA [cytosol] + H+ [periplasm] + Tetradecanoate (n-C14:0) [periplasm] -> AMP [cytosol] + H+ [cytosol] + Diphosphate [cytosol] + Tetradecanoyl-CoA (n-C14:0CoA) [cytosol]. Fatty-acid-CoA ligase (tetradecanoate transport via vectoral Co-A coupling), encoded by ABE07370_1 or ABE07475_1.
- H2O + Tetradecanoyl-CoA (n-C14:0CoA) -> CoA + H+ + Tetradecanoate (n-C14:0) in the cytosol. Fatty-acid-CoA thioesterase (tetradecanoate) (EC 3.1.2.2), encoded by ABE05981_1 or ABE06933_1.
- ATP [cytosol] + CoA [cytosol] + H+ [periplasm] + Tetradecenoate (n-C14:1) [periplasm] -> AMP [cytosol] + H+ [cytosol] + Diphosphate [cytosol] + Tetradecenoyl-CoA (n-C14:1CoA) [cytosol]. Fatty-acid-CoA ligase (tetradecenoate transport via vectoral Co-A coupling), encoded by ABE07370_1 or ABE07475_1.
- H2O + Tetradecenoyl-CoA (n-C14:1CoA) -> CoA + H+ + Tetradecenoate (n-C14:1) in the cytosol. Fatty-acid-CoA thioesterase (tetradecenoate), encoded by ABE05981_1.
- ATP [cytosol] + CoA [cytosol] + H+ [periplasm] + Hexadecanoate (n-C16:0) [periplasm] -> AMP [cytosol] + H+ [cytosol] + Palmitoyl-CoA (n-C16:0CoA) [cytosol] + Diphosphate [cytosol]. Fatty-acid-CoA ligase (hexadecanoate transport via vectoral Co-A coupling), encoded by ABE07370_1 or ABE07475_1.
- H2O + Palmitoyl-CoA (n-C16:0CoA) -> CoA + H+ + Hexadecanoate (n-C16:0) in the cytosol. Fatty-acid-CoA thioesterase (hexadecanoate) (EC 3.1.2.22), encoded by ABE05981_1 or ABE06933_1.
- ATP [cytosol] + CoA [cytosol] + H+ [periplasm] + Hexadecenoate (n-C16:1) [periplasm] -> AMP [cytosol] + H+ [cytosol] + Hexadecenoyl-CoA (n-C16:1CoA) [cytosol] + Diphosphate [cytosol]. Fatty-acid-CoA ligase (hexadecenoate transport via vectoral Co-A coupling), encoded by ABE07370_1 or ABE07475_1.
- H2O + Hexadecenoyl-CoA (n-C16:1CoA) -> CoA + H+ + Hexadecenoate (n-C16:1) in the cytosol. Fatty-acid-CoA thioesterase (hexadecenoate), encoded by ABE05981_1 or ABE06933_1.
- ATP [cytosol] + CoA [cytosol] + H+ [periplasm] + Octadecanoate (n-C18:0) [periplasm] -> AMP [cytosol] + H+ [cytosol] + Diphosphate [cytosol] + Stearoyl-CoA (n-C18:0CoA) [cytosol]. Fatty-acid-CoA ligase (octadecanoate transport via vectoral Co-A coupling), encoded by ABE07370_1 or ABE07475_1.
- H2O + Stearoyl-CoA (n-C18:0CoA) -> CoA + H+ + Octadecanoate (n-C18:0) in the cytosol. Fatty-acid-CoA thioesterase (octadecanoate) (EC 3.1.2.2), encoded by ABE05981_1.
- ATP [cytosol] + CoA [cytosol] + H+ [periplasm] + Octadecenoate (n-C18:1) [periplasm] -> AMP [cytosol] + H+ [cytosol] + Octadecenoyl-CoA (n-C18:1CoA) [cytosol] + Diphosphate [cytosol]. Fatty-acid-CoA ligase (octadecenoate transport via vectoral Co-A coupling), encoded by ABE07370_1 or ABE07475_1.
- H2O + Octadecenoyl-CoA (n-C18:1CoA) -> CoA + H+ + Octadecenoate (n-C18:1) in the cytosol. Fatty-acid-CoA thioesterase (octadecenoate), encoded by ABE05981_1.
- ATP [cytosol] + CoA [cytosol] + H+ [periplasm] + Hexanoate (n-C6:0) [periplasm] -> AMP [cytosol] + H+ [cytosol] + Hexanoyl-CoA (n-C6:0CoA) [cytosol] + Diphosphate [cytosol]. Fatty-acid-CoA ligase (hexanoate transport via vectoral Co-A coupling), encoded by ABE07370_1 or ABE07475_1.
- H2O + Hexanoyl-CoA (n-C6:0CoA) -> CoA + H+ + Hexanoate (n-C6:0) in the cytosol. Fatty-acid-CoA thioesterase (hexanoate), encoded by ABE05981_1.
- ATP [cytosol] + CoA [cytosol] + H+ [periplasm] + Octanoate (n-C8:0) [periplasm] -> AMP [cytosol] + H+ [cytosol] + Octanoyl-CoA (n-C8:0CoA) [cytosol] + Diphosphate [cytosol]. Fatty-acid-CoA ligase (octanoate transport via vectoral Co-A coupling), encoded by ABE07370_1 or ABE07475_1.
- H2O + Octanoyl-CoA (n-C8:0CoA) -> CoA + H+ + Octanoate (n-C8:0) in the cytosol. Fatty-acid-CoA thioesterase (octanoate), encoded by ABE05981_1.
- Acetyl-CoA + D-Glucosamine 1-phosphate -> N-Acetyl-D-glucosamine 1-phosphate + CoA + H+ in the cytosol. Glucosamine-1-phosphate N-acetyltransferase (EC 2.3.1.157), encoded by ABE05881_1 or ABE09709_1.
- N-Acetyl-D-glucosamine 1-phosphate + H+ + UTP -> Diphosphate + UDP-N-acetyl-D-glucosamine in the cytosol. UDP-N-acetylglucosamine diphosphorylase (EC 2.7.7.23), encoded by ABE05881_1 or ABE09709_1.
- UDP-N-acetyl-D-glucosamine + Undecaprenyl phosphate -> UMP + Undecaprenyl diphospho N-acetyl-glucosamine in the cytosol. UDP-N-acetylglucosamine:undecaprenylphosphate N-acetylglucosamine -1-phosphate transferase, encoded by ABE09761_1.
- UDP-N-acetyl-D-mannosaminouronate + Undecaprenyl diphospho N-acetyl-glucosamine -> H+ + UDP + Undecaprenyl-diphospho-N-acetylglucosamine-N-acetylmannosaminuronate in the cytosol. UDP-N-acetyl-D-mannosaminuronic acid transferase (EC 2.4.1.180), encoded by ABE09773_1.
- DTDP-4-acetamido-4,6-dideoxy-D-galactose + Undecaprenyl-diphospho-N-acetylglucosamine-N-acetylmannosaminuronate -> DTDP + H+ + Undecaprenyl-diphospho N-acetylglucosamine-N-acetylmannosaminuronate-N-acetamido-4,6-dideoxy-D-galactose in the cytosol. DTDP-N-4-acetamido-4,6-dideoxy-D-galactose transferase (EC 2.4.1.325), encoded by ABE09771_1 or ABE09772_1.
- UDP-N-acetyl-D-glucosamine <-> UDP-N-acetyl-D-mannosamine in the cytosol. UDP-N-acetylglucosamine 2-epimerase (EC 5.1.3.14), encoded by ABE09763_1.
- H2O + 2 NAD+ + UDP-N-acetyl-D-mannosamine -> 3 H+ + 2 NADH + UDP-N-acetyl-D-mannosaminouronate in the cytosol. UDP-N-acetyl-D-mannosamine oxidoreductase (EC 1.1.1.336), encoded by ABE09764_1.
- Phosphoenolpyruvate + UDP-N-acetyl-D-glucosamine -> Phosphate + UDP-N-acetyl-3-O-(1-carboxyvinyl)-D-glucosamine in the cytosol. UDP-N-acetylglucosamine 1-carboxyvinyltransferase (EC 2.5.1.7), encoded by ABE09067_1.
- H+ + NADPH + UDP-N-acetyl-3-O-(1-carboxyvinyl)-D-glucosamine -> NADP+ + UDP-N-acetylmuramate in the cytosol. UDP-N-acetylenolpyruvoylglucosamine reductase (EC 1.3.1.98), encoded by ABE09237_1.
- L-Alanine + ATP + UDP-N-acetylmuramate -> ADP + H+ + Phosphate + UDP-N-acetylmuramoyl-L-alanine in the cytosol. UDP-N-acetylmuramoyl-L-alanine synthetase (EC 6.3.2.8), encoded by ABE05610_1.
- ATP + D-Glutamate + UDP-N-acetylmuramoyl-L-alanine -> ADP + H+ + Phosphate + UDP-N-acetylmuramoyl-L-alanyl-D-glutamate in the cytosol. UDP-N-acetylmuramoyl-L-alanyl-D-glutamate synthetase (EC 6.3.2.9), encoded by ABE05607_1.
- Meso-2,6-Diaminoheptanedioate + ATP + UDP-N-acetylmuramoyl-L-alanyl-D-glutamate -> ADP + H+ + Phosphate + UDP-N-acetylmuramoyl-L-alanyl-D-gamma-glutamyl-meso-2,6-diaminopimelate in the cytosol. UDP-N-acetylmuramoyl-L-alanyl-D-glutamyl-meso-2,6-diaminopimelate synthetase (EC 6.3.2.13), encoded by ABE05604_1.
- DTTP + D-Glucose 1-phosphate + H+ -> DTDPglucose + Diphosphate in the cytosol. Glucose-1-phosphate thymidylyltransferase (EC 2.7.7.24), encoded by ABE07778_1 or ABE09766_1.
- DTDPglucose -> DTDP-4-dehydro-6-deoxy-D-glucose + H2O in the cytosol. DTDPglucose 4,6-dehydratase (EC 4.2.1.46), encoded by ABE07757_1 or ABE07780_1 or ABE08821_1 or ABE08845_1 or ABE09765_1.
- DTDP-4-dehydro-6-deoxy-D-glucose + L-Glutamate -> 2-Oxoglutarate + DTDP-4-amino-4,6-dideoxy-D-galactose in the cytosol. DTDP-4-amino-4,6-dideoxy-D-glucose transaminase (EC 2.6.1.59), encoded by ABE09768_1.
- Acetyl-CoA + DTDP-4-amino-4,6-dideoxy-D-galactose -> CoA + DTDP-4-acetamido-4,6-dideoxy-D-galactose + H+ in the cytosol. DTDP-4-amino-4,6-dideoxy-D-glucose acetyltransferase (EC 2.3.1.210), encoded by ABE09767_1.
- DTDP-4-dehydro-6-deoxy-D-glucose -> DTDP-4-dehydro-6-deoxy-L-mannose in the cytosol. DTDP-4-dehydrorhamnose 3,5-epimerase (EC 5.1.3.13), encoded by ABE07777_1 or ABE10396_1.
- DTDP-4-dehydro-6-deoxy-L-mannose + H+ + NADPH -> DTDP-L-rhamnose + NADP+ in the cytosol. DTDP-4-dehydrorhamnose reductase (EC 1.1.1.133), encoded by ABE07779_1.
- D-Glucose 1-phosphate + H+ + UTP -> Diphosphate + UDPglucose in the cytosol. UTP-glucose-1-phosphate uridylyltransferase (irreversible) (EC 2.7.7.9), encoded by ABE06912_1 or ABE07782_1.
- H2O + 2 NAD+ + UDPglucose -> 3 H+ + 2 NADH + UDP-D-glucuronate in the cytosol. UDPglucose 6-dehydrogenase (EC 1.1.1.22), encoded by ABE07769_1.
- D-Fructose 6-phosphate + L-Glutamine -> D-Glucosamine 6-phosphate + L-Glutamate in the cytosol. Glutamine-fructose-6-phosphate transaminase (EC 2.6.1.16), encoded by ABE09708_1.
- D-Glucosamine 1-phosphate <-> D-Glucosamine 6-phosphate in the cytosol. Phosphoglucosamine mutase (EC 5.4.2.10), encoded by ABE09052_1.
- D-Glutamate <-> L-Glutamate in the cytosol. Glutamate racemase (EC 5.1.1.3), encoded by ABE09974_1.
- H2O + 1D-myo-Inositol 1-phosphate -> Myo-Inositol + Phosphate in the cytosol. Myo-inositol 1-phosphatase (EC 3.1.3.25), encoded by ABE08315_1.
- H2O + 0.02 Phosphatidylglycerol (Ecoli) -> H+ + 0.36 Hexadecanoate (n-C16:0) + 0.07 Hexadecenoate (n-C16:1) + 0.5 Octadecenoate (n-C18:1) + 0.02 Tetradecanoate (n-C14:0) + 0.05 Tetradecenoate (n-C14:1) + 0.02 Acyl-glycerophosphoglycerol (E.coli) in the cytosol. Phospholipase A (phosphatidylglycerol), encoded by ABE09801_1.
- H2O + 0.02 Acyl-glycerophosphoglycerol (E.coli) -> Glycerophosphoglycerol + H+ + 0.36 Hexadecanoate (n-C16:0) + 0.07 Hexadecenoate (n-C16:1) + 0.5 Octadecenoate (n-C18:1) + 0.02 Tetradecanoate (n-C14:0) + 0.05 Tetradecenoate (n-C14:1) in the cytosol. Lysophospholipase L (acyl-glycerophosphoglycerol), encoded by ABE09806_1.
- H2O + 0.02 Phosphatidylethanolamine (ecoli) -> H+ + 0.36 Hexadecanoate (n-C16:0) + 0.07 Hexadecenoate (n-C16:1) + 0.5 Octadecenoate (n-C18:1) + 0.02 Tetradecanoate (n-C14:0) + 0.05 Tetradecenoate (n-C14:1) + 0.02 Acyl-glycerophosphoethanolamine (E.coli) in the cytosol. Phosphlipase A (phosphatidylethanolamine), encoded by ABE09801_1.
- H2O + 0.02 Acyl-glycerophosphoethanolamine (E.coli) -> Sn-Glycero-3-phosphoethanolamine + H+ + 0.36 Hexadecanoate (n-C16:0) + 0.07 Hexadecenoate (n-C16:1) + 0.5 Octadecenoate (n-C18:1) + 0.02 Tetradecanoate (n-C14:0) + 0.05 Tetradecenoate (n-C14:1) in the cytosol. Lysophospholipase L (acyl-glycerophosphoethanolamine), encoded by ABE09806_1.
- H2O + Undecaprenyl diphosphate -> H+ + Phosphate + Undecaprenyl phosphate in the cytosol. Undecaprenyl-diphosphatase, encoded by ABE06330_1 or ABE07027_1 or ABE08940_1.
- Undecaprenyl phosphate + Uridine 5''-diphospho-{beta}-4-deoxy-4-amino-L-arabinose -> Undecaprenyl phosphate-4-amino-4-deoxy-L-arabinose + UDP in the cytosol. Undecaprenyl phosphate 4-amino-4-deoxy L-arabinose synthase, encoded by ABE05885_1 or ABE08003_1.
- H2O + Undecaprenyl diphosphate -> H+ + Phosphate + Undecaprenyl phosphate in the periplasm. Undecaprenyl-diphosphatase (periplasm), encoded by ABE06330_1 or ABE07027_1 or ABE08940_1.
- GDP-D-mannose + H2O -> GDP + H+ + D-Mannose in the cytosol. GDP-mannose mannosyl hydrolase, encoded by ABE07793_1.
- GDP-D-mannose + H2O -> GMP + 2 H+ + D-Mannose 1-phosphate in the cytosol. GDP-mannose phyrophosphatase (EC 3.6.1.21), encoded by ABE08253_1.
- GDP + H+ + D-Mannose 1-phosphate -> GDP-D-mannose + Phosphate in the cytosol. Mannose-1-phosphate guanylyltransferase (GDP) (EC 2.7.7.22), encoded by ABE07791_1.